AGORA2 Streptococcus mutans NFSM2: Vitamin A metabolism
Organism: Streptococcus mutans NFSM2
4 reactions and 5 genes.

reaction | equation | compartment | EC | gene rule | PMID
Retinol Dehydrogenase (All-Trans) | NAD+ + All-trans-Retinol <=> H+ + NADH + All-trans-Retinal | cytosol | 1.1.1.1, 1.1.1.105 | SMU52_RS00485 or SMU52_RS04425 | -
Retinol Isomerase (11-Cis) | All-trans-Retinol <=> 11-cis-retinol | cytosol | 5.2.1.7 | tpiA | -
Long-Chain-Alcohol O-Fatty-Acyltransferase | Palmitoyl-CoA (n-C16:0CoA) + 11-cis-retinol <=> 11-Cis-Retinyl-Palmitate + CoA | cytosol | 2.3.1.75, 2.3.1.76, 2.3.1.135 | pta or SMU52_RS05855 | -
Acyl-CoA:retinol O-acyltransferase | Acyl coenzyme A + All-trans-Retinol <=> Retinyl Ester + CoA + H+ | cytosol | - | SMU52_RS05855 or pta | -